One subsystem of AGORA2 Acinetobacter baumannii ATCC 19606, a genome-scale metabolic model of Acinetobacter baumannii ATCC 19606, version 2.01: 4 reactions and 2 genes.

reaction | equation | compartment | EC | gene rule | PMID
salicylate,NADH:oxygen oxidoreductase | 4-Hydroxymethylsalicylate + 2 H+ + NADH + O2 → 4-Hydroxymethylcatechol + CO2 + H2O + NAD+ | cytosol | 1.14.13.1 | DJ41_RS10530 | -
salicylate,NADH:oxygen oxidoreductase | 2 H+ + m-Cresotic acid + NADH + O2 → 4-Methylcatechol + CO2 + H2O + NAD+ | cytosol | 1.14.13.1 | DJ41_RS10530 | -
Acetyl-CoA:acetoacetyl-CoA transferase, alpha subunit (EC 2.8.3.8) | Naphthyl-2-methyl-succinic acid + Succinyl-CoA ⇌ Naphthyl-2-methyl-succinyl-CoA + Succinate | cytosol | 2.8.3.- | unknown gene and DJ41_RS18790 | -
salicylate,NADH:oxygen oxidoreductase | 3-Methylsalicylate + 2 H+ + NADH + O2 → 3-Methylcatechol + CO2 + H2O + NAD+ | cytosol | 1.14.13.1 | DJ41_RS10530 | -

Genes: DJ41_RS10530, DJ41_RS18790

Subsystem: Naphthalene degradation